# Metabolic pathways - Streptomyces lydicus 103 (part 9 of 9)
KEGG pathway slc01100
Organism: Streptomyces lydicus 103 (Prokaryotes > Bacteria > Actinomycetota > Streptomyces)
The steps and any description are KEGG's general ones. This genome's genes are matched to them by orthology.
Only part of this genome's gene assignments is listed here.

Further reactions
Pyridoxal <=> Pyridoxamine. Pyridoxamine + H2O + Oxygen <=> Pyridoxal + Ammonia + Hydrogen peroxide (R01710, EC 1.4.3.5). Catalysed by pyridoxamine 5'-phosphate oxidase: SL103_02655, SL103_31955.
Pyridoxal <=> Pyridoxine. Pyridoxine + Oxygen <=> Pyridoxal + Hydrogen peroxide (R01711, EC 1.4.3.5). Catalysed by pyridoxamine 5'-phosphate oxidase: SL103_02655, SL103_31955.
(R)-S-Lactoylglutathione <=> (R)-Lactate. (R)-S-Lactoylglutathione + H2O <=> Glutathione + (R)-Lactate (R01736, EC 3.1.2.6). Catalysed by hydroxyacylglutathione hydrolase: SL103_03290, SL103_11985, SL103_16785.
O-Acetyl-L-homoserine <=> L-Homocysteine. O-Acetyl-L-homoserine + Thiosulfate + Thioredoxin + H+ <=> L-Homocysteine + Sulfite + Thioredoxin disulfide + Acetate (R02026). Catalysed by cystathionine gamma-synthase: SL103_30920.
Imidazole-4-acetaldehyde <=> Imidazole-4-acetate. Imidazole-4-acetaldehyde + NAD+ + H2O <=> Imidazole-4-acetate + NADH + H+ (R04065, EC 1.2.1.3). Catalysed by aldehyde dehydrogenase (NAD+): SL103_07570, SL103_10820, SL103_31135, SL103_33470.
N-Methylhistamine <=> Methylimidazole acetaldehyde. N-Methylhistamine + H2O + Oxygen <=> Methylimidazole acetaldehyde + Ammonia + Hydrogen peroxide (R04674, EC 1.4.3.4). Catalysed by monoamine oxidase: SL103_21810.
Mannitol <=> D-Mannitol 1-phosphate. D-Mannitol 1-phosphate + H2O <=> Mannitol + Orthophosphate (R02167, EC 3.1.3.22). Catalysed by mannitol-1-/sugar-/sorbitol-6-phosphatase: SL103_07355, SL103_11705.
Nicotinamide-beta-riboside <=> Nicotinamide. Nicotinamide-beta-riboside + Orthophosphate <=> Nicotinamide + alpha-D-Ribose 1-phosphate (R02294, EC 2.4.2.1). Catalysed by purine-nucleoside phosphorylase: SL103_31115.
Nicotinamide-beta-riboside <=> Nicotinamide D-ribonucleotide. Nicotinamide D-ribonucleotide + H2O <=> Nicotinamide-beta-riboside + Orthophosphate (R02323, EC 3.1.3.5). Catalysed by 5'-nucleotidase: SL103_11675, SL103_32630; 5'-nucleotidase: SL103_05100.
Nicotinamide D-ribonucleotide <=> NAD+. NAD+ + H2O <=> AMP + Nicotinamide D-ribonucleotide (R00103, EC 3.6.1.22). Catalysed by NAD+ diphosphatase: SL103_15675, SL103_29915.
Nicotinamide D-ribonucleotide <=> NAD+. ATP + Nicotinamide D-ribonucleotide <=> Diphosphate + NAD+ (R00137, EC 2.7.7.18). Catalysed by nicotinate-nucleotide adenylyltransferase: SL103_06155.
Nicotinamide D-ribonucleotide <=> Nicotinate D-ribonucleotide. Nicotinamide D-ribonucleotide + H2O <=> Nicotinate D-ribonucleotide + Ammonia (R02322, EC 3.5.1.42). Catalysed by nicotinamide-nucleotide amidase: SL103_27325.
Deoxycytidine <=> Deoxyuridine. Deoxycytidine + H2O <=> Deoxyuridine + Ammonia (R02485, EC 3.5.4.5). Catalysed by cytidine deaminase: SL103_31240.
Deoxyuridine <=> dUMP. ATP + Deoxyuridine <=> ADP + dUMP (R02099, EC 2.7.1.21). Catalysed by thymidine kinase: SL103_26885.
Deoxyuridine <=> dUMP. dUMP + H2O <=> Deoxyuridine + Orthophosphate (R02102, EC 3.1.3.5). Catalysed by 5'-nucleotidase: SL103_11675, SL103_32630; 5'-nucleotidase: SL103_05100.
Deoxyuridine <=> Uracil. Deoxyuridine + Orthophosphate <=> Uracil + 2-Deoxy-D-ribose 1-phosphate (R02484, EC 2.4.2.4, 2.4.2.1). Catalysed by thymidine phosphorylase: SL103_31235; purine-nucleoside phosphorylase: SL103_31115.
beta-D-Fructose 6-phosphate <=> alpha-D-Glucose 6-phosphate. alpha-D-Glucose 6-phosphate <=> beta-D-Fructose 6-phosphate (R02740, EC 5.3.1.9). Catalysed by glucose-6-phosphate isomerase: SL103_09580.
2-Deoxy-D-ribose 5-phosphate <=> D-Glyceraldehyde 3-phosphate. 2-Deoxy-D-ribose 5-phosphate <=> D-Glyceraldehyde 3-phosphate + Acetaldehyde (R01066, EC 4.1.2.4). Catalysed by deoxyribose-phosphate aldolase: SL103_31130.
2-Deoxy-D-ribose 5-phosphate <=> Deoxyribose. 2-Deoxy-D-ribose 5-phosphate + ADP <=> Deoxyribose + ATP (R02750, EC 2.7.1.15). Catalysed by ribokinase: SL103_06895.
3-Oxoacyl-[acyl-carrier protein] <=> (3R)-3-Hydroxyacyl-[acyl-carrier protein]. (3R)-3-Hydroxyacyl-[acyl-carrier protein] + NADP+ <=> 3-Oxoacyl-[acyl-carrier protein] + NADPH + H+ (R02767, EC 1.1.1.100). Catalysed by 3-oxoacyl-[acyl-carrier protein] reductase: SL103_09795, SL103_09995, SL103_11190, SL103_14080, SL103_14715, SL103_15005, SL103_16680, SL103_20525, SL103_24535, SL103_25880, SL103_29620.
UDP-N-acetylmuramoyl-L-alanine <=> UDP-N-acetylmuramoyl-L-alanyl-D-glutamate. ATP + UDP-N-acetylmuramoyl-L-alanine + D-Glutamate <=> ADP + Orthophosphate + UDP-N-acetylmuramoyl-L-alanyl-D-glutamate (R02783, EC 6.3.2.9). Catalysed by UDP-N-acetylmuramoylalanine--D-glutamate ligase: murD (SL103_08845).
UDP-N-acetylmuramoyl-L-alanyl-gamma-D-glutamyl-L-lysine <=> UDPMurNAc(oyl-L-Ala-D-gamma-Glu-L-Lys-D-Ala-D-Ala). ATP + UDP-N-acetylmuramoyl-L-alanyl-gamma-D-glutamyl-L-lysine + D-Alanyl-D-alanine <=> ADP + Orthophosphate + UDPMurNAc(oyl-L-Ala-D-gamma-Glu-L-Lys-D-Ala-D-Ala) (R04573, EC 6.3.2.10). Catalysed by UDP-N-acetylmuramoyl-tripeptide--D-alanyl-D-alanine ligase: SL103_08835.
UDPMurNAc(oyl-L-Ala-D-gamma-Glu-L-Lys-D-Ala-D-Ala) <=> MurAc(oyl-L-Ala-D-gamma-Glu-L-Lys-D-Ala-D-Ala)-diphospho-undecaprenol. UDPMurNAc(oyl-L-Ala-D-gamma-Glu-L-Lys-D-Ala-D-Ala) + di-trans,poly-cis-Undecaprenyl phosphate <=> UMP + MurAc(oyl-L-Ala-D-gamma-Glu-L-Lys-D-Ala-D-Ala)-diphospho-undecaprenol (R05629, EC 2.7.8.13). Catalysed by phospho-N-acetylmuramoyl-pentapeptide-transferase: SL103_08840.
MurAc(oyl-L-Ala-D-gamma-Glu-L-Lys-D-Ala-D-Ala)-diphospho-undecaprenol <=> Undecaprenyl-diphospho-N-acetylmuramoyl-(N-acetylglucosamine)-L-alanyl-gamma-D-glutamyl-L-lysyl-D-alanyl-D-alanine. MurAc(oyl-L-Ala-D-gamma-Glu-L-Lys-D-Ala-D-Ala)-diphospho-undecaprenol + UDP-N-acetyl-alpha-D-glucosamine <=> Undecaprenyl-diphospho-N-acetylmuramoyl-(N-acetylglucosamine)-L-alanyl-gamma-D-glutamyl-L-lysyl-D-alanyl-D-alanine + UDP (R05662, EC 2.4.1.227). Catalysed by UDP-N-acetylglucosamine--N-acetylmuramyl-(pentapeptide) pyrophosphoryl-undecaprenol N-acetylglucosamine transferase: SL103_08855, SL103_28855.
Undecaprenyl-diphospho-N-acetylmuramoyl-(N-acetylglucosamine)-L-alanyl-gamma-D-glutamyl-L-lysyl-D-alanyl-D-alanine <=> Undecaprenyl-diphospho-N-acetylmuramoyl-(N-acetylglucosamine)-L-alanyl-D-isoglutaminyl-L-lysyl-D-alanyl-D-alanine. ATP + Undecaprenyl-diphospho-N-acetylmuramoyl-(N-acetylglucosamine)-L-alanyl-gamma-D-glutamyl-L-lysyl-D-alanyl-D-alanine + Ammonia <=> ADP + Orthophosphate + Undecaprenyl-diphospho-N-acetylmuramoyl-(N-acetylglucosamine)-L-alanyl-D-isoglutaminyl-L-lysyl-D-alanyl-D-alanine (R05030, EC 6.3.5.13). Catalysed by lipid II isoglutaminyl synthase (glutamine-hydrolysing): SL103_20630; lipid II isoglutaminyl synthase (glutamine-hydrolysing): SL103_20625.
XTP <=> Xanthosine 5'-phosphate. XTP + H2O <=> Xanthosine 5'-phosphate + Diphosphate (R02720, EC 3.6.1.66). Catalysed by XTP/dITP diphosphohydrolase: SL103_04810.
5-Hydroxyindoleacetaldehyde <=> Serotonin. Serotonin + H2O + Oxygen <=> 5-Hydroxyindoleacetaldehyde + Ammonia + Hydrogen peroxide (R02908, EC 1.4.3.4). Catalysed by monoamine oxidase: SL103_21810.
Pantetheine <=> Pantetheine 4'-phosphate. ATP + Pantetheine <=> ADP + Pantetheine 4'-phosphate (R02971, EC 2.7.1.33). Catalysed by type I pantothenate kinase: SL103_02395; type III pantothenate kinase: SL103_33270.
UDP-N-acetylmuramoyl-L-alanine <=> UDP-N-acetylmuramate. ATP + UDP-N-acetylmuramate + L-Alanine <=> ADP + Orthophosphate + UDP-N-acetylmuramoyl-L-alanine (R03193, EC 6.3.2.8). Catalysed by UDP-N-acetylmuramate--alanine ligase: SL103_26015.
O-Acetyl-L-homoserine <=> L-Cystathionine. O-Acetyl-L-homoserine + L-Cysteine <=> L-Cystathionine + Acetate (R03217, EC 2.5.1.48). Catalysed by cystathionine gamma-synthase: SL103_30920.
4-Trimethylammoniobutanal <=> 4-Trimethylammoniobutanoate. 4-Trimethylammoniobutanal + NAD+ + H2O <=> 4-Trimethylammoniobutanoate + NADH + H+ (R03283, EC 1.2.1.3). Catalysed by aldehyde dehydrogenase (NAD+): SL103_07570, SL103_10820, SL103_31135, SL103_33470.
2-Carboxy-2,5-dihydro-5-oxofuran-2-acetate <=> 3-Carboxy-cis,cis-muconate (R03307, EC 5.5.1.2). Catalysed by 3-carboxy-cis,cis-muconate cycloisomerase: SL103_25675.
3-Carboxy-cis,cis-muconate <=> 3,4-Dihydroxybenzoate. 3,4-Dihydroxybenzoate + Oxygen <=> 3-Carboxy-cis,cis-muconate (R01631, EC 1.13.11.3). Catalysed by protocatechuate 3,4-dioxygenase, alpha subunit: SL103_25680; protocatechuate 3,4-dioxygenase, beta subunit: SL103_25685.
2-Carboxy-2,5-dihydro-5-oxofuran-2-acetate <=> 2-Oxo-2,3-dihydrofuran-5-acetate. 2-Carboxy-2,5-dihydro-5-oxofuran-2-acetate <=> 2-Oxo-2,3-dihydrofuran-5-acetate + CO2 (R03470, EC 4.1.1.44). Catalysed by 4-carboxymuconolactone decarboxylase: SL103_08235; 3-oxoadipate enol-lactonase / 4-carboxymuconolactone decarboxylase: SL103_24635, SL103_25670.
2',3'-Cyclic AMP <=> 3'-AMP. 2',3'-Cyclic AMP + H2O <=> 3'-AMP (R03537, EC 3.1.4.16). Catalysed by 2',3'-cyclic-nucleotide 2'-phosphodiesterase / 3'-nucleotidase: SL103_09255.
3'-AMP <=> Adenosine. 3'-AMP + H2O <=> Adenosine + Orthophosphate (R01562, EC 3.1.3.6). Catalysed by 2',3'-cyclic-nucleotide 2'-phosphodiesterase / 3'-nucleotidase: SL103_09255.
2',3'-Cyclic UMP <=> 3'-UMP. 2',3'-Cyclic UMP + H2O <=> 3'-UMP (R03538, EC 3.1.4.16). Catalysed by 2',3'-cyclic-nucleotide 2'-phosphodiesterase / 3'-nucleotidase: SL103_09255.
3'-UMP <=> Uridine. 3'-UMP + H2O <=> Uridine + Orthophosphate (R01877, EC 3.1.3.6). Catalysed by 2',3'-cyclic-nucleotide 2'-phosphodiesterase / 3'-nucleotidase: SL103_09255.
Cyanate <=> Carbamate. Cyanate + H+ + HCO3- <=> CO2 + Carbamate (R03546, EC 4.2.1.104). Catalysed by cyanate lyase: SL103_16555.
Carbamate <=> Carbamoyl phosphate. ATP + Carbamate <=> ADP + Carbamoyl phosphate (R01395, EC 6.3.5.5). Catalysed by carbamoyl-phosphate synthase large subunit: SL103_12120; carbamoyl-phosphate synthase small subunit: SL103_12115.
D-Allose 6-phosphate <=> D-Allulose 6-phosphate (R09030, EC 5.3.1.6). Catalysed by ribose 5-phosphate isomerase B: SL103_05945.
L-Selenocysteine <=> L-Alanine + Hydrogen selenide. L-Selenocysteine + Reduced acceptor <=> Hydrogen selenide + L-Alanine + Acceptor (R03599, EC 4.4.1.16). Catalysed by cysteine desulfurase / selenocysteine lyase: SL103_00745, SL103_09665, SL103_19425.
5,6-Dihydroxyindole <=> Indole-5,6-quinone. 2 5,6-Dihydroxyindole + Oxygen <=> 2 Indole-5,6-quinone + 2 H2O (R04884, EC 1.14.18.1). Catalysed by tyrosinase: SL103_21680.
2-Dehydro-3-deoxy-L-fuconate <=> L-Fuconate. L-Fuconate <=> 2-Dehydro-3-deoxy-L-fuconate + H2O (R03688, EC 4.2.1.68). Catalysed by L-fuconate dehydratase: SL103_11155.
Aminoacetone <=> Methylglyoxal. Aminoacetone + H2O + Oxygen <=> Methylglyoxal + Ammonia + Hydrogen peroxide (R02529, EC 1.4.3.21, 1.4.3.4). Catalysed by monoamine oxidase: SL103_21810; primary-amine oxidase: SL103_25890.
Phylloquinone <=> Phylloquinol. Phylloquinone + NADH + H+ <=> Phylloquinol + NAD+ (R03816, EC 1.6.5.2). Catalysed by NAD(P)H dehydrogenase (quinone): SL103_34800; NAD(P)H dehydrogenase (quinone): SL103_27965, SL103_33450; NAD(P)H dehydrogenase (quinone): SL103_01965, SL103_15540.
Glutaminyl-tRNA <=> L-Glutamyl-tRNA(Gln). Glutaminyl-tRNA + L-Glutamate + Orthophosphate + ADP <=> L-Glutamyl-tRNA(Gln) + L-Glutamine + ATP + H2O (R03905, EC 6.3.5.7). Catalysed by aspartyl-tRNA(Asn)/glutamyl-tRNA(Gln) amidotransferase subunit A: SL103_05205, SL103_15470, SL103_28390; aspartyl-tRNA(Asn)/glutamyl-tRNA(Gln) amidotransferase subunit B: SL103_28380; aspartyl-tRNA(Asn)/glutamyl-tRNA(Gln) amidotransferase subunit C: SL103_28395.
2',3'-Cyclic CMP <=> 3'-CMP. 2',3'-Cyclic CMP + H2O <=> 3'-CMP (R03929, EC 3.1.4.16). Catalysed by 2',3'-cyclic-nucleotide 2'-phosphodiesterase / 3'-nucleotidase: SL103_09255.
3'-CMP <=> Cytidine. 3'-CMP + H2O <=> Cytidine + Orthophosphate (R02370, EC 3.1.3.6). Catalysed by 2',3'-cyclic-nucleotide 2'-phosphodiesterase / 3'-nucleotidase: SL103_09255.
3-Hydroxyisovaleryl-CoA <=> 3-Methylcrotonyl-CoA. 3-Hydroxyisovaleryl-CoA <=> 3-Methylcrotonyl-CoA + H2O (R04137, EC 4.2.1.17). Catalysed by enoyl-CoA hydratase: SL103_28665; 3-hydroxyacyl-CoA dehydrogenase / enoyl-CoA hydratase / 3-hydroxybutyryl-CoA epimerase: SL103_23785.
Globoside <=> alpha-D-Galactosyl-(1->4)-beta-D-galactosyl-(1->4)-beta-D-glucosyl-(1<->1)-ceramide. alpha-D-Galactosyl-(1->4)-beta-D-galactosyl-(1->4)-beta-D-glucosyl-(1<->1)-ceramide + N-Acetyl-D-galactosamine <=> Globoside + H2O (R04184, EC 3.2.1.52). Catalysed by hexosaminidase: SL103_04605, SL103_05385, SL103_31355.
alpha-D-Galactosyl-(1->4)-beta-D-galactosyl-(1->4)-beta-D-glucosyl-(1<->1)-ceramide <=> Lactosylceramide. alpha-D-Galactosyl-(1->4)-beta-D-galactosyl-(1->4)-beta-D-glucosyl-(1<->1)-ceramide + H2O <=> D-Galactose + Lactosylceramide (R03618, EC 3.2.1.22). Catalysed by alpha-galactosidase: SL103_12745, SL103_13360, SL103_23275.
(2S,3S)-3-Hydroxy-2-methylbutanoyl-CoA <=> 2-Methylacetoacetyl-CoA. (2S,3S)-3-Hydroxy-2-methylbutanoyl-CoA + NAD+ <=> 2-Methylacetoacetyl-CoA + NADH + H+ (R04203, EC 1.1.1.35). Catalysed by 3-hydroxyacyl-CoA dehydrogenase / enoyl-CoA hydratase / 3-hydroxybutyryl-CoA epimerase: SL103_23785.
(2S,3S)-3-Hydroxy-2-methylbutanoyl-CoA <=> 2-Methylbut-2-enoyl-CoA. (2S,3S)-3-Hydroxy-2-methylbutanoyl-CoA <=> 2-Methylbut-2-enoyl-CoA + H2O (R04204, EC 4.2.1.17). Catalysed by enoyl-CoA hydratase: SL103_28665; 3-hydroxyacyl-CoA dehydrogenase / enoyl-CoA hydratase / 3-hydroxybutyryl-CoA epimerase: SL103_23785.
2-Methylbut-2-enoyl-CoA <=> (S)-2-Methylbutanoyl-CoA. (S)-2-Methylbutanoyl-CoA + Acceptor <=> 2-Methylbut-2-enoyl-CoA + Reduced acceptor (R03172, EC 1.3.8.5, 1.3.8.7). Catalysed by acyl-CoA dehydrogenase: SL103_10950, SL103_16160, SL103_21820, SL103_26315; short-chain 2-methylacyl-CoA dehydrogenase: SL103_05390.
O-1-Alk-1-enyl-2-acyl-sn-glycero-3-phosphoethanolamine <=> 1-Alkenyl-2-acylglycerol. O-1-Alk-1-enyl-2-acyl-sn-glycero-3-phosphoethanolamine + H2O <=> 1-Alkenyl-2-acylglycerol + Ethanolamine phosphate (R07381, EC 3.1.4.3). Catalysed by phospholipase C: SL103_01645, SL103_15490, SL103_25590.
N-Acetyl-D-galactosaminyl-(N-acetylneuraminyl)-D-galactosyl-D-glucosylceramide <=> GM3. N-Acetyl-D-galactosaminyl-(N-acetylneuraminyl)-D-galactosyl-D-glucosylceramide + H2O <=> GM3 + N-Acetyl-D-galactosamine (R04586, EC 3.2.1.52). Catalysed by hexosaminidase: SL103_04605, SL103_05385, SL103_31355.
GM3 <=> Lactosylceramide. Lactosylceramide + N-Acetylneuraminate <=> GM3 + H2O (R03491, EC 3.2.1.18). Catalysed by sialidase-1: SL103_13095, SL103_24060.
Phenylpropanoate <=> cis-3-(Carboxy-ethyl)-3,5-cyclo-hexadiene-1,2-diol. Phenylpropanoate + Oxygen + NADH + H+ <=> cis-3-(Carboxy-ethyl)-3,5-cyclo-hexadiene-1,2-diol + NAD+ (R06782, EC 1.14.12.19). Catalysed by 3-phenylpropionate/trans-cinnamate dioxygenase ferredoxin reductase component: SL103_06765, SL103_08730; 3-phenylpropionate/trans-cinnamate dioxygenase ferredoxin component: SL103_09655, SL103_13615, SL103_14810.
5-Hydroxyindoleacetaldehyde <=> 5-Hydroxyindoleacetate. 5-Hydroxyindoleacetaldehyde + NAD+ + H2O <=> 5-Hydroxyindoleacetate + H+ + NADH (R04903, EC 1.2.1.3). Catalysed by aldehyde dehydrogenase (NAD+): SL103_07570, SL103_10820, SL103_31135, SL103_33470.
5-Hydroxykynurenamine <=> 4,6-Dihydroxyquinoline. 5-Hydroxykynurenamine + H2O + Oxygen <=> 4,6-Dihydroxyquinoline + Ammonia + Hydrogen peroxide + H2O (R04908, EC 1.4.3.4). Catalysed by monoamine oxidase: SL103_21810.
5-Hydroxykynurenamine <=> 5-Hydroxykynurenine. 5-Hydroxykynurenamine + CO2 <=> 5-Hydroxykynurenine (R04909, EC 4.1.1.28). Catalysed by aromatic-L-amino-acid/L-tryptophan decarboxylase: SL103_05030.
Se-Methyl-L-selenocysteine <=> Methaneselenol. Se-Methyl-L-selenocysteine + H2O <=> Pyruvate + Ammonia + Methaneselenol (R09366, EC 4.4.1.1). Catalysed by cystathionine gamma-lyase: SL103_35390.
L-Selenocysteine <=> L-Selenocystathionine. O-Phosphorylhomoserine + L-Selenocysteine <=> L-Selenocystathionine + Orthophosphate (R04944, EC 2.5.1.48). Catalysed by cystathionine gamma-synthase: SL103_30920.
L-Selenocystathionine <=> Selenohomocysteine. L-Selenocystathionine + H2O <=> Selenohomocysteine + Ammonia + Pyruvate (R04941, EC 4.4.1.13). Catalysed by cysteine-S-conjugate beta-lyase: SL103_15245, SL103_16530.
Selenohomocysteine <=> L-Selenomethionine. Selenohomocysteine + 5-Methyltetrahydropteroyltri-L-glutamate <=> L-Selenomethionine + Tetrahydropteroyltri-L-glutamate (R09365, EC 2.1.1.13, 2.1.1.14). Catalysed by 5-methyltetrahydrofolate--homocysteine methyltransferase: SL103_11225; 5-methyltetrahydropteroyltriglutamate--homocysteine methyltransferase: SL103_26660.
L-Selenomethionine <=> Methaneselenol. L-Selenomethionine + H2O <=> Methaneselenol + Ammonia + 2-Oxobutanoate (R04770, EC 4.4.1.1). Catalysed by cystathionine gamma-lyase: SL103_35390.
L-Selenomethionine <=> Selenomethionyl-tRNA(Met). ATP + L-Selenomethionine + tRNA(Met) <=> AMP + Diphosphate + Selenomethionyl-tRNA(Met) (R04773, EC 6.1.1.10). Catalysed by methionyl-tRNA synthetase: SL103_00445, SL103_05010.
L-Selenocysteine <=> L-Selenocystathionine. O-Succinyl-L-homoserine + L-Selenocysteine <=> L-Selenocystathionine + Succinate (R04946, EC 2.5.1.48). Catalysed by cystathionine gamma-synthase: SL103_30920.
GA2 <=> Lactosylceramide. GA2 + H2O <=> Lactosylceramide + N-Acetyl-D-galactosamine (R03492, EC 3.2.1.52). Catalysed by hexosaminidase: SL103_04605, SL103_05385, SL103_31355.
2',3'-Cyclic GMP <=> Guanosine 3'-phosphate. 2',3'-Cyclic GMP + H2O <=> Guanosine 3'-phosphate (R05135, EC 3.1.4.16). Catalysed by 2',3'-cyclic-nucleotide 2'-phosphodiesterase / 3'-nucleotidase: SL103_09255.
Guanosine 3'-phosphate <=> Guanosine. Guanosine 3'-phosphate + H2O <=> Guanosine + Orthophosphate (R02148, EC 3.1.3.6). Catalysed by 2',3'-cyclic-nucleotide 2'-phosphodiesterase / 3'-nucleotidase: SL103_09255.
trans-3-Chloroacrylic acid <=> trans-3-Chloroallyl aldehyde. trans-3-Chloroallyl aldehyde + H2O <=> trans-3-Chloroacrylic acid + 2 H+ (R05237, EC 1.2.1.3). Catalysed by aldehyde dehydrogenase (NAD+): SL103_07570, SL103_10820, SL103_31135, SL103_33470.
trans-3-Chloroallyl aldehyde <=> trans-3-Chloro-2-propene-1-ol. trans-3-Chloro-2-propene-1-ol + NAD+ <=> trans-3-Chloroallyl aldehyde + NADH + H+ (R05233, EC 1.1.1.1). Catalysed by S-(hydroxymethyl)glutathione dehydrogenase / alcohol dehydrogenase: SL103_07695, SL103_10825; alcohol dehydrogenase, propanol-preferring: SL103_15175.
cis-3-Chloroacrylic acid <=> cis-3-Chloroallyl aldehyde. cis-3-Chloroallyl aldehyde + H2O <=> cis-3-Chloroacrylic acid + 2 H+ (R05238, EC 1.2.1.3). Catalysed by aldehyde dehydrogenase (NAD+): SL103_07570, SL103_10820, SL103_31135, SL103_33470.
cis-3-Chloroallyl aldehyde <=> cis-3-Chloro-2-propene-1-ol. cis-3-Chloro-2-propene-1-ol + NAD+ <=> cis-3-Chloroallyl aldehyde + NADH + H+ (R05234, EC 1.1.1.1). Catalysed by S-(hydroxymethyl)glutathione dehydrogenase / alcohol dehydrogenase: SL103_07695, SL103_10825; alcohol dehydrogenase, propanol-preferring: SL103_15175.
Chloroacetic acid <=> Chloroacetaldehyde. Chloroacetaldehyde + NAD+ + H2O <=> Chloroacetic acid + NADH + H+ (R05286, EC 1.2.1.3). Catalysed by aldehyde dehydrogenase (NAD+): SL103_07570, SL103_10820, SL103_31135, SL103_33470.
Chloroacetic acid <=> Glycolate. Chloroacetic acid + H2O <=> Glycolate + Hydrochloric acid (R05287, EC 3.8.1.2). Catalysed by 2-haloacid dehalogenase: SL103_19395.
D-Galactarate <=> 5-Dehydro-4-deoxy-D-glucarate. D-Galactarate <=> 5-Dehydro-4-deoxy-D-glucarate + H2O (R05608, EC 4.2.1.42). Catalysed by L-talarate/galactarate dehydratase: SL103_30815.
Cobalt-precorrin 3 <=> Cobalt-precorrin 4. Cobalt-precorrin 3 + S-Adenosyl-L-methionine <=> Cobalt-precorrin 4 + S-Adenosyl-L-homocysteine (R05809, EC 2.1.1.131). Catalysed by precorrin-2 C20-methyltransferase / precorrin-3B C17-methyltransferase: SL103_00570.
L-Allothreonine <=> Glycine. L-Allothreonine <=> Glycine + Acetaldehyde (R06171, EC 4.1.2.48). Catalysed by threonine aldolase: SL103_12675.
1D-chiro-Inositol <=> 1-Keto-D-chiro-inositol. 1D-chiro-Inositol + NAD+ <=> 1-Keto-D-chiro-inositol + NADH + H+ (R09951, EC 1.1.1.369). Catalysed by myo-inositol 2-dehydrogenase / D-chiro-inositol 1-dehydrogenase: SL103_05555, SL103_05585.
Linamarin <=> Acetone cyanohydrin. Linamarin + H2O <=> Acetone cyanohydrin + beta-D-Glucose (R10040, EC 3.2.1.21). Catalysed by beta-glucosidase: SL103_06925; beta-glucosidase: SL103_06390, SL103_21265.
(S)-2-Aminobutanoate <=> 2-Oxobutanoate. (S)-2-Aminobutanoate + 2-Oxoglutarate <=> 2-Oxobutanoate + L-Glutamate (R10991, EC 2.6.1.42). Catalysed by branched-chain amino acid aminotransferase: SL103_11800, SL103_28245.
(S)-2-Aminobutanoate <=> gamma-L-Glutamyl-L-2-aminobutyrate. ATP + L-Glutamate + (S)-2-Aminobutanoate <=> ADP + Orthophosphate + gamma-L-Glutamyl-L-2-aminobutyrate (R10993, EC 6.3.2.2). Catalysed by glutamate---cysteine ligase: SL103_23130.
Bilirubin <=> Biliverdin. Bilirubin + Oxidised coenzyme F420-(gamma-Glu)n <=> Biliverdin + Reduced coenzyme F420-(gamma-Glu)n (R12481, EC 1.3.98.-). Catalysed by F420H(2)-dependent biliverdin reductase: SL103_01020, SL103_18750.
Daidzin <=> Daidzein. Daidzin + H2O <=> Daidzein + beta-D-Glucose (R13051, EC 3.2.1.21). Catalysed by beta-glucosidase: SL103_06925; beta-glucosidase: SL103_06390, SL103_21265.
Acyl-[acyl-carrier protein] + Malonyl-[acyl-carrier protein] <=> 3-Oxoacyl-[acyl-carrier protein] + CO2 + Acyl-carrier protein (R02768, EC 2.3.1.179). Catalysed by 3-oxoacyl-[acyl-carrier-protein] synthase II: SL103_00700, SL103_06955, SL103_17085, SL103_22215.

Other genes on the map
SL103_29095: F-type H+-transporting ATPase subunit a [K02108]
SL103_29085: F-type H+-transporting ATPase subunit b [K02109]
SL103_29090: F-type H+-transporting ATPase subunit c [K02110]
SL103_29075: F-type H+/Na+-transporting ATPase subunit alpha [K02111; EC 7.1.2.2, 7.2.2.1]
SL103_29065: F-type H+/Na+-transporting ATPase subunit beta [K02112; EC 7.1.2.2, 7.2.2.1]
SL103_29080: F-type H+-transporting ATPase subunit delta [K02113]
SL103_29060: F-type H+-transporting ATPase subunit epsilon [K02114]
SL103_29070: F-type H+-transporting ATPase subunit gamma [K02115]
SL103_07500: cytochrome c oxidase subunit I [K02274; EC 7.1.1.9]
SL103_08515: cytochrome c oxidase subunit I [K02274; EC 7.1.1.9]
SL103_15340: cytochrome c oxidase subunit I [K02274; EC 7.1.1.9]
SL103_16230: cytochrome c oxidase subunit I [K02274; EC 7.1.1.9]
SL103_08510: cytochrome c oxidase subunit II [K02275; EC 7.1.1.9]
SL103_08535: cytochrome c oxidase subunit III [K02276; EC 7.1.1.9]
SL103_29625: glucosamine-6-phosphate deaminase [K02564; EC 3.5.99.6]
SL103_08825: cell division protein FtsI (penicillin-binding protein 3) [K03587; EC 3.4.16.4]
SL103_01410: NADH:quinone reductase (non-electrogenic) [K03885; EC 1.6.5.9]
SL103_03830: NADH:quinone reductase (non-electrogenic) [K03885; EC 1.6.5.9]
SL103_21905: NADH:quinone reductase (non-electrogenic) [K03885; EC 1.6.5.9]
SL103_08540: quinol---cytochrome-c reductase cytochrome c subunit [K03889; EC 7.1.1.8]
SL103_08545: quinol---cytochrome c reductase iron-sulfur subunit [K03890; EC 7.1.1.8]
SL103_08550: quinol---cytochrome-c reductase cytochrome b subunit [K03891; EC 7.1.1.8]
SL103_15350: quinol---cytochrome-c reductase cytochrome b subunit [K03891; EC 7.1.1.8]
SL103_00125: penicillin-binding protein A [K05364]
SL103_06025: penicillin-binding protein A [K05364]
SL103_29195: penicillin-binding protein A [K05364]
SL103_31045: penicillin-binding protein A [K05364]
SL103_30585: penicillin-binding protein 1A [K05366; EC 2.4.99.28, 3.4.16.4]
SL103_06060: penicillin-binding protein 2 [K05515; EC 3.4.16.4]
SL103_02890: D-alanyl-D-alanine carboxypeptidase [K07258; EC 3.4.16.4]
SL103_06510: D-alanyl-D-alanine carboxypeptidase [K07258; EC 3.4.16.4]
SL103_19685: hypothetical protein [K07258; EC 3.4.16.4]
SL103_21405: D-alanyl-D-alanine carboxypeptidase [K07258; EC 3.4.16.4]
SL103_21580: D-alanyl-D-alanine carboxypeptidase [K07258; EC 3.4.16.4]
SL103_23450: D-alanyl-D-alanine carboxypeptidase [K07258; EC 3.4.16.4]
SL103_31460: D-alanyl-D-alanine carboxypeptidase [K07258; EC 3.4.16.4]
SL103_14770: D-alanyl-D-alanine carboxypeptidase/D-alanyl-D-alanine-endopeptidase [K07259; EC 3.4.16.4, 3.4.21.-]
SL103_33420: D-alanyl-D-alanine carboxypeptidase/D-alanyl-D-alanine-endopeptidase [K07259; EC 3.4.16.4, 3.4.21.-]
SL103_31785: thiosulfate dehydrogenase (quinone) large subunit [K16937; EC 1.8.5.2]
SL103_33865: thiosulfate dehydrogenase (quinone) large subunit [K16937; EC 1.8.5.2]
SL103_33940: enduracididine beta-hydroxylase [K20157; EC 1.14.11.40]
SL103_08520: cytochrome c oxidase subunit IV [K27109; EC 7.1.1.9]

Modules complete in this genome
Valine/isoleucine biosynthesis, pyruvate => valine / 2-oxobutanoate => isoleucine (M00019)
Serine biosynthesis, glycerate-3P => serine (M00020)
GABA (gamma-Aminobutyrate) shunt (M00027)
C10-C20 isoprenoid biosynthesis, bacteria (M00364)
C10-C20 isoprenoid biosynthesis, archaea (M00365)
Histidine biosynthesis, PRPP => histidine (M00026)
Ornithine biosynthesis, glutamate => ornithine (M00028)
Methionine degradation (M00035)
De novo purine biosynthesis, PRPP + glutamine => IMP (M00048)
Adenine ribonucleotide biosynthesis, IMP => ADP,ATP (M00049)
Guanine ribonucleotide biosynthesis, IMP => GDP,GTP (M00050)
Pyrimidine ribonucleotide biosynthesis, UMP => UDP/UTP,CDP/CTP (M00052)
Ectoine biosynthesis, aspartate => ectoine (M00033)
Deoxyribonucleotide biosynthesis, ADP/GDP/CDP/UDP => dATP/dGTP/dCTP/dUTP (M00053)
beta-Oxidation, acyl-CoA synthesis (M00086)
GABA biosynthesis, eukaryotes, putrescine => GABA (M00135)
Cysteine biosynthesis, homocysteine + serine => cysteine (M00338)
NADH:quinone oxidoreductase, prokaryotes (M00144)
Succinate dehydrogenase, prokaryotes (M00149)
Citrate cycle, first carbon oxidation, oxaloacetate => 2-oxoglutarate (M00010)
Citrate cycle, second carbon oxidation, 2-oxoglutarate => oxaloacetate (M00011)
Glycolysis, core module involving three-carbon compounds (M00002)
Gluconeogenesis, oxaloacetate => fructose-6P (M00003)
Pentose phosphate pathway (Pentose phosphate cycle) (M00004)
PRPP biosynthesis, ribose-5P => PRPP (M00005)
Pentose phosphate pathway, oxidative phase, glucose-6P => ribulose-5P (M00006)
Glycolysis (Embden-Meyerhof pathway), glucose => pyruvate (M00001)
NAD biosynthesis, aspartate => quinolinate => NAD (M00115)
Pantothenate biosynthesis, valine/L-aspartate => pantothenate (M00119)
Pentose phosphate pathway, non-oxidative phase, fructose-6P => ribose-5P (M00007)
Citrate cycle (TCA cycle, Krebs cycle) (M00009)
Proline biosynthesis, glutamate => proline (M00015)
Lysine biosynthesis, succinyl-DAP pathway, aspartate => lysine (M00016)
Threonine biosynthesis, aspartate => homoserine => threonine (M00018)
Coenzyme A biosynthesis, pantothenate => CoA (M00120)
Cobalamin biosynthesis, cobyrinate a,c-diamide => cobalamin (M00122)
Biotin biosynthesis, pimeloyl-ACP/CoA => biotin (M00123)
C5 isoprenoid biosynthesis, non-mevalonate pathway (M00096)
Propanoyl-CoA metabolism, propanoyl-CoA => succinyl-CoA (M00741)
Assimilatory sulfate reduction, sulfate => H2S (M00176)
Purine degradation, xanthine => urea (M00546)
Cytochrome bc1 complex respiratory unit (M00151)
Cytochrome c oxidase, prokaryotes (M00155)
Betaine biosynthesis, choline => betaine (M00555)
Glycine cleavage system (M00621)
Galactose degradation, Leloir pathway, galactose => alpha-D-glucose-1P (M00632)
UDP-Gal biosynthesis, Gal => UDP-Gal (M00554)
Isoleucine biosynthesis, threonine => 2-oxobutanoate => isoleucine (M00570)
F-type ATPase, prokaryotes and chloroplasts (M00157)
Phosphate acetyltransferase-acetate kinase pathway, acetyl-CoA => acetate (M00579)
Leucine biosynthesis, 2-oxoisovalerate => 2-oxoisocaproate (M00432)
CAM (Crassulacean acid metabolism), dark (M00168)
Pyruvate oxidation, pyruvate => acetyl-CoA (M00307)
beta-Oxidation (M00087)
Phosphatidylethanolamine (PE) biosynthesis, PA => PS => PE (M00093)
Arginine biosynthesis, ornithine => arginine (M00844)
Siroheme biosynthesis, glutamyl-tRNA => siroheme (M00846)
Lipoic acid biosynthesis, plants and bacteria, octanoyl-ACP => dihydrolipoyl-E2/H (M00881)
Pyrimidine deoxyribonucleotide biosynthesis, UDP => dTTP (M00938)
Proline degradation, proline => glutamate (M00970)
Proline metabolism (M00972)
Guanine ribonucleotide degradation, GMP => Urate (M00959)
Heme biosynthesis, bacteria, glutamyl-tRNA => coproporphyrin III => heme (M00926)
UDP-GlcNAc biosynthesis, prokaryotes, Fru-6P => UDP-GlcNAc (M00909)
Adenine ribonucleotide degradation, AMP => Urate (M00958)
Pyridoxal phosphate biosynthesis, R5P + glyceraldehyde-3P + glutamine => pyridoxal-P (M00916)
Menaquinone biosynthesis, futalosine pathway (M00930)
UDP-MurNAc biosynthesis, Fru-6P => UDP-MurNAc (M00995)
GDP-L-Fuc biosynthesis, GDP-Man => GDP-L-Fuc (M01016)
Ornithine-ammonia cycle (M00978)
GDP-D-Rha4N biosynthesis, Fru-6P => GDP-D-Rha4N (M01006)
GDP-Man biosynthesis, Fru-6P => GDP-Man (M01000)

Related pathways
Glycolysis / Gluconeogenesis; Citrate cycle (TCA cycle); Pentose phosphate pathway; Pentose and glucuronate interconversions; Fructose and mannose metabolism; Galactose metabolism; Ascorbate and aldarate metabolism; Fatty acid biosynthesis; Fatty acid degradation; Mycolic acid biosynthesis; Ubiquinone and other terpenoid-quinone biosynthesis; Oxidative phosphorylation; Arginine biosynthesis; Purine metabolism; Pyrimidine metabolism; Alanine, aspartate and glutamate metabolism; Glycine, serine and threonine metabolism; Monobactam biosynthesis; Cysteine and methionine metabolism; Valine, leucine and isoleucine degradation; Valine, leucine and isoleucine biosynthesis; Lysine biosynthesis; Lysine degradation; Penicillin and cephalosporin biosynthesis; Arginine and proline metabolism; Carbapenem biosynthesis; Histidine metabolism; Tyrosine metabolism; Phenylalanine metabolism; Benzoate degradation; Tryptophan metabolism; Phenylalanine, tyrosine and tryptophan biosynthesis; Novobiocin biosynthesis; Phenazine biosynthesis; beta-Alanine metabolism; Taurine and hypotaurine metabolism; Phosphonate and phosphinate metabolism; Selenocompound metabolism; Cyanoamino acid metabolism; D-Amino acid metabolism; Glutathione metabolism; Starch and sucrose metabolism; Other glycan degradation; Other types of O-glycan biosynthesis; Mannose type O-glycan biosynthesis; Amino sugar and nucleotide sugar metabolism; Streptomycin biosynthesis; Polyketide sugar unit biosynthesis; Acarbose and validamycin biosynthesis; Biosynthesis of various nucleotide sugars; O-Antigen repeat unit biosynthesis; Exopolysaccharide biosynthesis; Peptidoglycan biosynthesis; Teichoic acid biosynthesis; Glycerolipid metabolism; Inositol phosphate metabolism; Glycerophospholipid metabolism; Sulfoquinovose metabolism; alpha-Linolenic acid metabolism; Sphingolipid metabolism; Pyruvate metabolism; Dioxin degradation; Xylene degradation; Toluene degradation; Chloroalkane and chloroalkene degradation; Naphthalene degradation; Aminobenzoate degradation; Glyoxylate and dicarboxylate metabolism; Nitrotoluene degradation; Propanoate metabolism; Styrene degradation; Butanoate metabolism; C5-Branched dibasic acid metabolism; One carbon pool by folate; Methane metabolism; Carbon fixation by Calvin cycle; Other carbon fixation pathways; Thiamine metabolism; Riboflavin metabolism; Vitamin B6 metabolism; Nicotinate and nicotinamide metabolism; Pantothenate and CoA biosynthesis; Biotin metabolism; Lipoic acid metabolism; Folate biosynthesis; Porphyrin metabolism; Terpenoid backbone biosynthesis; Carotenoid biosynthesis; Pinene, camphor and geraniol degradation; Sesquiterpenoid and triterpenoid biosynthesis; Nitrogen metabolism; Sulfur metabolism; Caprolactam degradation; Degradation of flavonoids; Biosynthesis of various siderophores; Steroid degradation; Biosynthesis of various other secondary metabolites; Biosynthesis of various antibiotics; Biosynthesis of various plant secondary metabolites; Biosynthesis of unsaturated fatty acids; Biosynthesis of siderophore group nonribosomal peptides; Biosynthesis of vancomycin group antibiotics; Biosynthesis of type II polyketide products; Biosynthesis of enediyne antibiotics
